Pathway: Amino sugar and nucleotide sugar metabolism - Flavobacteriaceae bacterium UJ101
KEGG pathway fbu00520
Organism: Flavobacteriaceae bacterium UJ101 (Prokaryotes > Bacteria > Bacteroidota > unclassified Flavobacteriaceae)
Genes are placed on KEGG's reference pathway by orthology. The organism may not use every step.
Class: Metabolism > Glycan biosynthesis and metabolism

GDP-Man biosynthesis, Fru-6P => GDP-Man (module M01000, complete in this genome):
(1) D-Fructose 6-phosphate <=> D-Mannose 6-phosphate. D-Mannose 6-phosphate <=> D-Fructose 6-phosphate (R00772, EC 5.3.1.8). Catalysed by mannose-6-phosphate isomerase: manA|MPI (UJ101_00550).
(2) D-Mannose 6-phosphate <=> D-Mannose 1-phosphate (R01818, EC 5.4.2.8). Catalysed by phosphomannomutase: manB (UJ101_00116).
(3) D-Mannose 1-phosphate <=> GDP-mannose. GTP + D-Mannose 1-phosphate <=> Diphosphate + GDP-mannose (R00885, EC 2.7.7.13). Catalysed by mannose-1-phosphate guanylyltransferase: manC|cpsB (UJ101_02350).

UDP-Gal biosynthesis, Gal => UDP-Gal (module M00554, complete in this genome):
(1) alpha-D-Galactose => alpha-D-Galactose 1-phosphate. ATP + alpha-D-Galactose <=> ADP + alpha-D-Galactose 1-phosphate (R01092, EC 2.7.1.6). Catalysed by galactokinase: galK (UJ101_00829).
(2) alpha-D-Galactose 1-phosphate <=> UDP-alpha-D-galactose. UDP-glucose + alpha-D-Galactose 1-phosphate <=> D-Glucose 1-phosphate + UDP-alpha-D-galactose (R00955, EC 2.7.7.12). Catalysed by UDPglucose--hexose-1-phosphate uridylyltransferase: galT|GALT (UJ101_00830).

UDP-MurNAc biosynthesis, Fru-6P => UDP-MurNAc (module M00995, partly present):
(1) D-Fructose 6-phosphate => D-Glucosamine 6-phosphate. L-Glutamine + D-Fructose 6-phosphate <=> L-Glutamate + D-Glucosamine 6-phosphate (R00768, EC 2.6.1.16). Catalysed by glutamine---fructose-6-phosphate transaminase (isomerizing): glmS|GFPT (UJ101_01612).
(2) D-Glucosamine 6-phosphate <=> alpha-D-Glucosamine 1-phosphate. Reaction R02060. No gene is listed for this step.
(3) alpha-D-Glucosamine 1-phosphate => N-Acetyl-alpha-D-glucosamine 1-phosphate. Reaction R05332. No gene is listed for this step.
(4) N-Acetyl-alpha-D-glucosamine 1-phosphate => UDP-N-acetyl-alpha-D-glucosamine. Reaction R00416. No gene is listed for this step.
(5) UDP-N-acetyl-alpha-D-glucosamine => UDP-N-acetyl-3-(1-carboxyvinyl)-D-glucosamine. Phosphoenolpyruvate + UDP-N-acetyl-alpha-D-glucosamine <=> UDP-N-acetyl-3-(1-carboxyvinyl)-D-glucosamine + Orthophosphate (R00660, EC 2.5.1.7). Catalysed by UDP-N-acetylglucosamine 1-carboxyvinyltransferase: murA (UJ101_01946).
(6) UDP-N-acetyl-3-(1-carboxyvinyl)-D-glucosamine => UDP-N-acetylmuramate. UDP-N-acetylmuramate + NAD+ <=> UDP-N-acetyl-3-(1-carboxyvinyl)-D-glucosamine + NADH + H+ (R03191, EC 1.3.1.98). Catalysed by UDP-N-acetylmuramate dehydrogenase: murB (UJ101_02193). Alternatively: UDP-N-acetylmuramate + NADP+ <=> UDP-N-acetyl-3-(1-carboxyvinyl)-D-glucosamine + NADPH + H+ (R03192, EC 1.3.1.98). Catalysed by UDP-N-acetylmuramate dehydrogenase: murB.

Further reactions:
* 1,6-Anhydro-N-acetyl-beta-muramate => N-Acetylmuramic acid 6-phosphate. ATP + 1,6-Anhydro-N-acetyl-beta-muramate + H2O <=> ADP + N-Acetylmuramic acid 6-phosphate (R12755, EC 2.7.1.170). Catalysed by anhydro-N-acetylmuramic acid kinase: anmK (UJ101_01759).
* UDP-glucose => UDP-glucuronate. UDP-glucose + H2O + 2 NAD+ <=> UDP-glucuronate + 2 NADH + 2 H+ (R00286, EC 1.1.1.22). Catalysed by UDPglucose 6-dehydrogenase: UGDH|ugd (UJ101_00145).
* UDP-glucose <=> UDP-alpha-D-galactose (R00291, EC 5.1.3.2). Catalysed by UDP-glucose 4-epimerase: galE|GALE (UJ101_00289), UJ101_00548, UJ101_02375.
* D-Glucosamine 6-phosphate => D-Fructose 6-phosphate. D-Glucosamine 6-phosphate + H2O <=> D-Fructose 6-phosphate + Ammonia (R00765, EC 3.5.99.6). Catalysed by glucosamine-6-phosphate deaminase: nagB|GNPDA (UJ101_00664).
* UDP-N-acetyl-alpha-D-glucosamine <=> UDP-N-acetyl-D-mannosamine (R00420, EC 5.1.3.14). Catalysed by UDP-N-acetylglucosamine 2-epimerase (non-hydrolysing): wecB (UJ101_00296).
* Chitobiose => N-Acetyl-D-glucosamine. Chitobiose + H2O <=> 2 N-Acetyl-D-glucosamine (R00022, EC 3.2.1.52). Catalysed by beta-N-acetylhexosaminidase: nagZ (UJ101_00106), UJ101_02296; hexosaminidase: HEXA_B (UJ101_00663).
* alpha-D-Glucose 6-phosphate <=> beta-D-Fructose 6-phosphate (R02740, EC 5.3.1.9). Catalysed by glucose-6-phosphate isomerase: GPI|pgi (UJ101_01036).
* alpha-D-Glucose 6-phosphate <=> D-Fructose 6-phosphate (R13199, EC 5.3.1.9). Catalysed by glucose-6-phosphate isomerase: GPI|pgi.
* D-Glucose 1-phosphate <=> ADP-glucose. ATP + D-Glucose 1-phosphate <=> Diphosphate + ADP-glucose (R00948, EC 2.7.7.27). Catalysed by glucose-1-phosphate adenylyltransferase: glgC (UJ101_00016).
* D-Glucose 1-phosphate => dTDP-glucose. dTTP + D-Glucose 1-phosphate <=> Diphosphate + dTDP-glucose (R02328, EC 2.7.7.24). Catalysed by glucose-1-phosphate thymidylyltransferase: UJ101_00545, UJ101_00770.

Modules complete in this genome:
* UDP-Gal biosynthesis, Gal => UDP-Gal (M00554)
* GDP-Man biosynthesis, Fru-6P => GDP-Man (M01000)
